Glutathione metabolism in Streptococcus agalactiae GB00965
Subsystem of AGORA2 Streptococcus agalactiae GB00965, a genome-scale metabolic model of Streptococcus agalactiae GB00965, version 2.01. It holds 5 reactions and 7 genes.

1. Alanyl Aminopeptidase (Cys-Gly), EC 3.4.11.1, 3.4.11.2, 3.4.11.23, 3.4.13.-, 3.4.13.18
   L-cysteinylglycine + Water → L-cysteine + Glycine  (cytosol)
   Genes: (SAG0373_RS0102120 or QOR44_RS04050) or SAG0373_RS0109635 or SAG0373_RS0106000
   Rhea 28786; KEGG R00899; MetaNetX MNXR95828

2. Gamma-Glutamylcysteine Synthetase, EC 6.3.2.2
   ATP + L-cysteine + L-glutamate → ADP + gamma-L-Glutamyl-L-cysteine + proton + hydrogenphosphate  (cytosol)
   Genes: SAG0373_RS0107980
   Rhea 13288; KEGG R00894; MetaNetX MNXR100074

3. Glutathione Synthetase, EC 6.3.2.3
   ATP + gamma-L-Glutamyl-L-cysteine + Glycine → ADP + Reduced glutathione + proton + hydrogenphosphate  (cytosol)
   Genes: SAG0373_RS0107980
   Rhea 13560; KEGG R00497; MetaNetX MNXR100450

4. glutathione disulfide reductase, EC 1.8.1.7
   2 Reduced glutathione + Nicotinamide adenine dinucleotide phosphate ⇌ Oxidized glutathione + proton + Nicotinamide adenine dinucleotide phosphate - reduced  (cytosol)
   Genes: SAG0373_RS0105440
   MetaNetX MNXR2826

5. trypanothione:hydroperoxide oxidoreductase
   N1,N8-Bis(glutathionyl)spermidine + Hydroperoxide ⇌ Water + ROH + Trypanothione disulfide  (cytosol)
   Genes: ahpC

Genes: SAG0373_RS0102120, QOR44_RS04050, SAG0373_RS0109635, SAG0373_RS0106000, SAG0373_RS0107980, SAG0373_RS0105440, ahpC